AGORA2 Streptococcus pneumoniae GA60132: Thiamine metabolism
Organism: Streptococcus pneumoniae GA60132
9 reactions and 12 genes.

1. tRNA uracil 4-sulfurtransferase
   Adenylyl-[ThiS protein] + S-sulfanylcysteine-[IscS protein] + NADPH ⇌ AMP + HS-[IscS protein] + NADP+ + Thiocarboxy-[ThiS protein]  (cytosol)
   Genes: 1131627.3.1428_15.peg

2. thiazole phosphate synthesis
   ATP + L-cysteine + 1-deoxy-D-xylulose 5-phosphate + L-tyrosine → 4-Hydroxy-benzyl alcohol + 4-Methyl-5-(2-phosphoethyl)-thiazole + L-alanine + AMP + CO2 + H2O + H+ + Diphosphate  (cytosol)
   Genes: unknown gene and CN39_RS08920 and unknown genes

3. thiamine-phosphate diphosphorylase, EC 2.5.1.3
   2-Methyl-4-amino-5-hydroxymethylpyrimidine diphosphate + 4-Methyl-5-(2-phosphoethyl)-thiazole + H+ → Diphosphate + Thiamin monophosphate  (cytosol)
   Genes: CN39_RS06820 or CN39_RS06850

4. Thiamine-phosphate diphosphorylase
   2-Methyl-4-amino-5-hydroxymethylpyrimidine diphosphate + 4-Methyl-5-[2-(phosphonooxy)ethyl]-1,3-thiazole-2-carboxylate + 2 H+ ⇌ CO2 + Diphosphate + Thiamin monophosphate  (cytosol)
   Genes: 1131627.3.696_5.peg or 1131627.3.703_5.peg

5. Thiamin Pyrophosphokinase (Ec 2.7.6.2)
   ATP + Thiamin → AMP + H+ + Thiamine diphosphate  (cytosol)
   Genes: CN39_RS12845

6. thiaminase, EC 3.5.99.2
   H2O + Thiamin → 4-Amino-5-hydroxymethyl-2-methylpyrimidine + 4-Methyl-5-(2-hydroxyethyl)-thiazole + H+  (cytosol)
   Genes: CN39_RS06840

7. hydroxymethylpyrimidine kinase (ATP), EC 2.7.1.49
   4-Amino-5-hydroxymethyl-2-methylpyrimidine + ATP → 4-Amino-2-methyl-5-phosphomethylpyrimidine + ADP + H+  (cytosol)
   Genes: CN39_RS06855

8. phosphomethylpyrimidine kinase, EC 2.7.4.7
   4-Amino-2-methyl-5-phosphomethylpyrimidine + ATP → 2-Methyl-4-amino-5-hydroxymethylpyrimidine diphosphate + ADP  (cytosol)
   Genes: 1131627.3.704_18.peg

9. hydroxyethylthiazole kinase, EC 2.7.1.50
   4-Methyl-5-(2-hydroxyethyl)-thiazole + ATP → 4-Methyl-5-(2-phosphoethyl)-thiazole + ADP + H+  (cytosol)
   Genes: CN39_RS06845 or CN39_RS06815